Lactobacillus oris F0423 (Tjmoutinho/Lactobacillus): Fatty Acid Degradation
Organism: Limosilactobacillus oris F0423
3 reactions and 9 genes.
The model file names no subsystems; reactions are grouped by the subsystem or pathway that their identifiers have in BiGG, VMH, KEGG or MetaCyc, so a group may be only a fragment of its pathway.

1. (S)-3-Hydroxybutanoyl-CoA:NAD+ oxidoreductase (rxn01451_c), EC 1.1.1.211, 1.1.1.35
   NAD + (S)-3-Hydroxybutyryl-CoA <=> NADH + H+ + Acetoacetyl-CoA  (cytosol)
   Genes: 944562_._4_._peg_._1673 or 944562_._4_._peg_._1673

2. Acetyl-CoA:acetyl-CoA C-acetyltransferase (rxn00178_c), EC 2.3.1.9
   2 Acetyl-CoA <=> CoA + Acetoacetyl-CoA  (cytosol)
   Genes: 944562_._4_._peg_._1350 or 944562_._4_._peg_._1350

3. primary_alcohol:NAD+ oxidoreductase (rxn05871_c), EC 1.1.1.1, 1.1.1.71
   NAD + 1-Alcohol <=> NADH + H+ + RCHO  (cytosol)
   Genes: 944562_._4_._peg_._1264 or 944562_._4_._peg_._141 or 944562_._4_._peg_._1625 or 944562_._4_._peg_._1870 or 944562_._4_._peg_._2007 or 944562_._4_._peg_._458 or 944562_._4_._peg_._881